Pathway: Metabolic pathways - Yamadazyma tenuis (part 4 of 7)
KEGG pathway cten01100
Organism: Yamadazyma tenuis (Eukaryotes > Fungi > Ascomycetes > Pichiomycetes)
Genes are placed on KEGG's reference pathway by orthology. The organism may not use every step.

[beta-Oxidation, peroxisome, VLCFA (module M00861, partly present)]
Step 8: (6Z,9Z,12Z,15Z,18Z)-3-Oxotetracosapentaenoyl-CoA => (4Z,7Z,10Z,13Z,16Z)-Docosapentaenoyl-CoA. (4Z,7Z,10Z,13Z,16Z)-Docosapentaenoyl-CoA + Acetyl-CoA <=> CoA + (6Z,9Z,12Z,15Z,18Z)-3-Oxotetracosapentaenoyl-CoA (R07953, EC 2.3.1.16). Catalysed by acetyl-CoA acyltransferase 1: POT1.

[Adenine ribonucleotide degradation, AMP => Urate (module M00958, partly present)]
Step 1: AMP <=> IMP. AMP + H2O <=> IMP + Ammonia (R00181, EC 3.5.4.6). Catalysed by AMP deaminase: AMD1 (18249576).
Step 2: IMP <=> Inosine. IMP + H2O <=> Inosine + Orthophosphate (R01126, EC 3.1.3.5, 3.1.3.99, 3.1.3.-). Catalysed by 5'/3'-nucleotidase: PHO100 (18248315); IMP and pyridine-specific 5'-nucleotidase: ISN1 (18249021).
Step 3: From the substrate of step 1: AMP <=> Adenosine. AMP + H2O <=> Adenosine + Orthophosphate (R00183, EC 3.1.3.5). Catalysed by 5'/3'-nucleotidase: PHO100.
Step 4: Adenosine <=> Inosine. Reaction R01560. No gene is listed for this step.
Step 5: Inosine <=> Hypoxanthine. Inosine + Orthophosphate <=> Hypoxanthine + alpha-D-Ribose 1-phosphate (R01863, EC 2.4.2.1). Catalysed by purine-nucleoside phosphorylase: PNP1 (18246708).
Step 6: Hypoxanthine <=> Xanthine. Reaction R01768 or R01769. No gene is listed for this step.
Step 7: Xanthine <=> Urate. Reaction R02103 or R02107. No gene is listed for this step.

[Thiamine biosynthesis, pyridoxal-5P => TMP/thiamine/TPP (module M00898, partly present)]
Step 1: Glycine + NAD+ <=> ADP-5-ethyl-4-methylthiazole-2-carboxylate. Reaction R10685. No gene is listed for this step.
Step 2: ADP-5-ethyl-4-methylthiazole-2-carboxylate <=> 2-(2-Carboxy-4-methylthiazol-5-yl)ethyl phosphate. Reaction R10711. No gene is listed for this step.
Step 3: New starting compound: Pyridoxal phosphate <=> 4-Amino-2-methyl-5-(phosphooxymethyl)pyrimidine. Reaction R10686. No gene is listed for this step.
Step 4: 4-Amino-2-methyl-5-(phosphooxymethyl)pyrimidine <=> 4-Amino-5-hydroxymethyl-2-methylpyrimidine diphosphate. ATP + 4-Amino-2-methyl-5-(phosphooxymethyl)pyrimidine <=> ADP + 4-Amino-5-hydroxymethyl-2-methylpyrimidine diphosphate (R04509, EC 2.7.4.7). Catalysed by hydroxymethylpyrimidine/phosphomethylpyrimidine kinase / thiaminase: THI20 (18246255).
Step 5: 4-Amino-5-hydroxymethyl-2-methylpyrimidine diphosphate + 2-(2-Carboxy-4-methylthiazol-5-yl)ethyl phosphate <=> Thiamin monophosphate. 4-Amino-5-hydroxymethyl-2-methylpyrimidine diphosphate + 2-(2-Carboxy-4-methylthiazol-5-yl)ethyl phosphate <=> Thiamin monophosphate + Diphosphate + CO2 (R10712, EC 2.5.1.3). Catalysed by thiamine-phosphate diphosphorylase / hydroxyethylthiazole kinase: THI6 (18245501).
Step 6: Thiamin monophosphate <=> Thiamine. Thiamin monophosphate + H2O <=> Thiamine + Orthophosphate (R02135, EC 3.1.3.1, 3.1.3.2). Catalysed by alkaline phosphatase: PHO8_2, PHO8_1; acid phosphatase: PSN45_001159 (18246033).
Step 7: Thiamine <=> Thiamin diphosphate. ATP + Thiamine <=> AMP + Thiamin diphosphate (R00619, EC 2.7.6.2). Catalysed by thiamine pyrophosphokinase: THI80 (18246084).

[C10-C20 isoprenoid biosynthesis, non-plant eukaryotes (module M00367, partly present)]
Step 1: Dimethylallyl diphosphate + Isopentenyl diphosphate <=> Geranyl diphosphate. Dimethylallyl diphosphate + Isopentenyl diphosphate <=> Diphosphate + Geranyl diphosphate (R01658, EC 2.5.1.1). Catalysed by farnesyl diphosphate synthase: ERG20 (18247921); geranylgeranyl diphosphate synthase, type III: BTS1 (18246855).
Step 2: Geranyl diphosphate + Isopentenyl diphosphate <=> trans,trans-Farnesyl diphosphate. Geranyl diphosphate + Isopentenyl diphosphate <=> Diphosphate + trans,trans-Farnesyl diphosphate (R02003, EC 2.5.1.10). Catalysed by farnesyl diphosphate synthase: ERG20; geranylgeranyl diphosphate synthase, type III: BTS1.
Step 3: trans,trans-Farnesyl diphosphate + Isopentenyl diphosphate <=> Geranylgeranyl diphosphate. trans,trans-Farnesyl diphosphate + Isopentenyl diphosphate <=> Diphosphate + Geranylgeranyl diphosphate (R02061, EC 2.5.1.29). Catalysed by geranylgeranyl diphosphate synthase, type III: BTS1.

[Methionine degradation (module M00035, partly present)]
Step 1: L-Methionine <=> S-Adenosyl-L-methionine. Reaction R00177 (SAM2), as in step 1 of module M00034.
Step 2: S-Adenosyl-L-methionine <=> S-Adenosyl-L-homocysteine. Reaction R04858. No gene is listed for this step.
Step 3: S-Adenosyl-L-homocysteine <=> L-Homocysteine. S-Adenosyl-L-homocysteine + H2O <=> Adenosine + L-Homocysteine (R00192, EC 3.13.2.1). Catalysed by adenosylhomocysteinase: SAH1 (18250066).
Step 4: L-Serine + L-Homocysteine <=> L-Cystathionine. L-Serine + L-Homocysteine <=> L-Cystathionine + H2O (R01290, EC 4.2.1.22). Catalysed by cystathionine beta-synthase: CYS4 (18246987).

[C1-unit interconversion, eukaryotes (module M00141, partly present)]
Step 1: Tetrahydrofolate <=> 5,10-Methylenetetrahydrofolate. Reaction R00945. No gene is listed for this step.
Step 2: 5,10-Methylenetetrahydrofolate <=> 5,10-Methenyltetrahydrofolate. 5,10-Methylenetetrahydrofolate + NADP+ <=> 5,10-Methenyltetrahydrofolate + NADPH (R01220, EC 1.5.1.5). Catalysed by methylenetetrahydrofolate dehydrogenase (NADP+) / methenyltetrahydrofolate cyclohydrolase / formyltetrahydrofolate synthetase: MIS12 (18250840), MIS11 (18250850).
Step 3: 5,10-Methenyltetrahydrofolate <=> 10-Formyltetrahydrofolate. 5,10-Methenyltetrahydrofolate + H2O <=> 10-Formyltetrahydrofolate + H+ (R01655, EC 3.5.4.9). Catalysed by methylenetetrahydrofolate dehydrogenase (NADP+) / methenyltetrahydrofolate cyclohydrolase / formyltetrahydrofolate synthetase: MIS12, MIS11.
Step 4: 10-Formyltetrahydrofolate <=> Tetrahydrofolate. Tetrahydrofolate + Formate + ATP <=> ADP + Orthophosphate + 10-Formyltetrahydrofolate (R00943, EC 6.3.4.3). Catalysed by methylenetetrahydrofolate dehydrogenase (NADP+) / methenyltetrahydrofolate cyclohydrolase / formyltetrahydrofolate synthetase: MIS12, MIS11.

[Sphingosine biosynthesis (module M00099, partly present)]
Step 1: Palmitoyl-CoA <=> 3-Dehydrosphinganine. Palmitoyl-CoA + L-Serine <=> 3-Dehydrosphinganine + CoA + CO2 (R01281, EC 2.3.1.50). Catalysed by serine palmitoyltransferase: LCB1 (18246630), LCB2 (18250022).
Step 2: 3-Dehydrosphinganine <=> Sphinganine. Sphinganine + NADP+ <=> 3-Dehydrosphinganine + NADPH + H+ (R02978, EC 1.1.1.102). Catalysed by 3-dehydrosphinganine reductase: KSR1 (18247423).
Step 3: Sphinganine <=> Dihydroceramide. Acyl-CoA + Sphinganine <=> CoA + Dihydroceramide (R06517, EC 2.3.1.297). Catalysed by very-long-chain ceramide synthase: LAG1 (18246806), LAC1 (18247375).
Step 4: Dihydroceramide <=> N-Acylsphingosine. Reaction R06519. No gene is listed for this step.
Step 5: N-Acylsphingosine <=> Sphingosine. Reaction R01494. No gene is listed for this step.

[Glycine cleavage system (module M00621, partly present)]
Step 1: Glycine + Lipoylprotein <=> [Protein]-S8-aminomethyldihydrolipoyllysine + CO2. Reaction R03425. No gene is listed for this step.
Step 2: [Protein]-S8-aminomethyldihydrolipoyllysine + Tetrahydrofolate <=> Dihydrolipoylprotein + 5,10-Methylenetetrahydrofolate + Ammonia (R04125, EC 2.1.2.10). Catalysed by glycine cleavage system T protein (aminomethyltransferase): GCV1 (18249524).
Step 3: Dihydrolipoylprotein <=> Lipoylprotein. Dihydrolipoylprotein + NAD+ <=> Lipoylprotein + NADH + H+ (R03815, EC 1.8.1.4). Catalysed by dihydrolipoyl dehydrogenase: LPD1.
Step 4: From the substrate of step 2: Glycine + Tetrahydrofolate <=> Ammonia + 5,10-Methylenetetrahydrofolate. Glycine + Tetrahydrofolate + NAD+ <=> 5,10-Methylenetetrahydrofolate + Ammonia + CO2 + NADH + H+ (R01221, EC 1.4.1.27). Catalysed by dihydrolipoyl dehydrogenase: LPD1; glycine cleavage system T protein (aminomethyltransferase): GCV1; glycine cleavage system H protein: GCV3 (18247488).

[Guanine ribonucleotide degradation, GMP => Urate (module M00959, partly present)]
Step 1: GMP <=> Guanosine. GMP + H2O <=> Guanosine + Orthophosphate (R01227, EC 3.1.3.5). Catalysed by 5'/3'-nucleotidase: PHO100.
Step 2: Guanosine <=> Guanine. Guanosine + Orthophosphate <=> Guanine + alpha-D-Ribose 1-phosphate (R02147, EC 2.4.2.1). Catalysed by purine-nucleoside phosphorylase: PNP1.
Step 3: Guanine <=> Xanthine. Guanine + H2O <=> Xanthine + Ammonia (R01676, EC 3.5.4.3). Catalysed by guanine deaminase: PSN45_000776 (18247902).
Step 4: Xanthine <=> Urate. Reaction R02103 or R02107. No gene is listed for this step.

[GPI-anchor remodeling (module M00983, partly present)]
Step 1: C22970 <=> C22971. C22970 + H2O <=> C22971 + Hexadecanoic acid (R13398, EC 3.-.-.-). Catalysed by GPI inositol-deacylase: BST1 (18246227).
Step 2: C22971 <=> C22963. C22971 + H2O <=> C22963 + Ethanolamine phosphate (R13399, EC 3.1.-.-). Catalysed by ethanolamine phosphate phosphodiesterase: PSN45_000668 (18247859), PSN45_002672 (18249658).
Step 3: C22963 <=> C22964. C22963 + H2O <=> C22964 + Unsaturated fatty acid (R13394, EC 3.1.1.-). Catalysed by post-GPI attachment to proteins factor 3: PSN45_000652 (18247851).
Step 4: C22964 <=> C22965. Reaction R13396. No gene is listed for this step.

[Inositol phosphate metabolism, PI=> PIP2 => Ins(1,4,5)P3 => Ins(1,3,4,5)P4 (module M00130, partly present)]
Step 1: 1-Phosphatidyl-D-myo-inositol <=> 1-Phosphatidyl-1D-myo-inositol 4-phosphate. ATP + 1-Phosphatidyl-D-myo-inositol <=> ADP + 1-Phosphatidyl-1D-myo-inositol 4-phosphate (R03361, EC 2.7.1.67). Catalysed by phosphatidylinositol 4-kinase A: STT4 (18245809); phosphatidylinositol 4-kinase B: PIKA (18247497).
Step 2: 1-Phosphatidyl-1D-myo-inositol 4-phosphate <=> 1-Phosphatidyl-D-myo-inositol 4,5-bisphosphate. Reaction R03469. No gene is listed for this step.
Step 3: 1-Phosphatidyl-D-myo-inositol 4,5-bisphosphate <=> D-myo-Inositol 1,4,5-trisphosphate. 1-Phosphatidyl-D-myo-inositol 4,5-bisphosphate + H2O <=> D-myo-Inositol 1,4,5-trisphosphate + 1,2-Diacyl-sn-glycerol (R03435, EC 3.1.4.11). Catalysed by phosphatidylinositol phospholipase C, delta: PLC1 (18245794).
Step 4: D-myo-Inositol 1,4,5-trisphosphate <=> 1D-myo-Inositol 1,3,4,5-tetrakisphosphate. Reaction R03433. No gene is listed for this step.

[Glutathione biosynthesis, glutamate => glutathione (module M00118, partly present)]
Step 1: L-Glutamate <=> gamma-L-Glutamyl-L-cysteine. ATP + L-Glutamate + L-Cysteine <=> ADP + Orthophosphate + gamma-L-Glutamyl-L-cysteine (R00894, EC 6.3.2.2). Catalysed by glutamate---cysteine ligase catalytic subunit: GCS1 (18246163).
Step 2: gamma-L-Glutamyl-L-cysteine <=> Glutathione. ATP + gamma-L-Glutamyl-L-cysteine + Glycine <=> ADP + Orthophosphate + Glutathione (R00497, EC 6.3.2.3). Catalysed by glutathione synthase: GSH2 (18245635).

[Triacylglycerol biosynthesis (module M00089, partly present)]
Step 1: sn-Glycerol 3-phosphate <=> 1-Acyl-sn-glycerol 3-phosphate. sn-Glycerol 3-phosphate + Acyl-CoA <=> 1-Acyl-sn-glycerol 3-phosphate + CoA (R00851, EC 2.3.1.15). Catalysed by glycerol-3-phosphate O-acyltransferase / dihydroxyacetone phosphate acyltransferase: SCT2 (18246297), SCT1 (18248904).
Step 2: 1-Acyl-sn-glycerol 3-phosphate <=> Phosphatidate. Phosphatidate + CoA <=> 1-Acyl-sn-glycerol 3-phosphate + Acyl-CoA (R02241, EC 2.3.1.51). Catalysed by lysophosphatidate acyltransferase: SLC1 (18250097); lysophospholipid acyltransferase: LPT1 (18248820); 1-acylglycerol-3-phosphate O-acyltransferase: PSN45_002250 (18248138).
Step 3: Phosphatidate <=> 1,2-Diacyl-sn-glycerol. Phosphatidate + H2O <=> 1,2-Diacyl-sn-glycerol + Orthophosphate (R02239, EC 3.1.3.4). Catalysed by diacylglycerol diphosphate phosphatase / phosphatidate phosphatase: PSN45_002406 (18245565), PSN45_000358 (18246031), PSN45_000226 (18247675).
Step 4: 1,2-Diacyl-sn-glycerol <=> Triacylglycerol. Reaction R02251. No gene is listed for this step.

[Phosphatidylethanolamine (PE) biosynthesis, ethanolamine => PE (module M00092, partly present)]
Step 1: Ethanolamine <=> Ethanolamine phosphate. ATP + Ethanolamine <=> ADP + Ethanolamine phosphate (R01468, EC 2.7.1.82). Catalysed by ethanolamine kinase: PSN45_000227 (18249498).
Step 2: Ethanolamine phosphate <=> CDP-ethanolamine. Reaction R02038. No gene is listed for this step.
Step 3: CDP-ethanolamine <=> Phosphatidylethanolamine. CDP-ethanolamine + 1,2-Diacyl-sn-glycerol <=> CMP + Phosphatidylethanolamine (R02057, EC 2.7.8.1). Catalysed by ethanolaminephosphotransferase: EPT1 (18246573).

[Further reactions]
trans-Hex-2-enoyl-CoA <=> Hexanoyl-CoA. trans-Hex-2-enoyl-CoA + NADPH + H+ <=> Hexanoyl-CoA + NADP+ (R06985, EC 1.3.1.38). Catalysed by mitochondrial enoyl-[acyl-carrier protein] reductase / trans-2-enoyl-CoA reductase: ETR1.
trans-Oct-2-enoyl-CoA <=> Octanoyl-CoA. Octanoyl-CoA + NADP+ <=> trans-Oct-2-enoyl-CoA + NADPH + H+ (R03776, EC 1.3.1.38). Catalysed by mitochondrial enoyl-[acyl-carrier protein] reductase / trans-2-enoyl-CoA reductase: ETR1.
trans-Dec-2-enoyl-CoA <=> Decanoyl-CoA. Decanoyl-CoA + NADP+ <=> trans-Dec-2-enoyl-CoA + NADPH + H+ (R04753, EC 1.3.1.38). Catalysed by mitochondrial enoyl-[acyl-carrier protein] reductase / trans-2-enoyl-CoA reductase: ETR1.
2-trans-Dodecenoyl-CoA <=> Lauroyl-CoA. Lauroyl-CoA + NADP+ <=> 2-trans-Dodecenoyl-CoA + NADPH + H+ (R03856, EC 1.3.1.38). Catalysed by mitochondrial enoyl-[acyl-carrier protein] reductase / trans-2-enoyl-CoA reductase: ETR1.
trans-Tetradec-2-enoyl-CoA <=> Tetradecanoyl-CoA. Tetradecanoyl-CoA + NADP+ <=> trans-Tetradec-2-enoyl-CoA + NADPH + H+ (R03989, EC 1.3.1.38). Catalysed by mitochondrial enoyl-[acyl-carrier protein] reductase / trans-2-enoyl-CoA reductase: ETR1.
trans-Hexadec-2-enoyl-CoA <=> Palmitoyl-CoA. Palmitoyl-CoA + NADP+ <=> trans-Hexadec-2-enoyl-CoA + NADPH + H+ (R01278, EC 1.3.1.38). Catalysed by mitochondrial enoyl-[acyl-carrier protein] reductase / trans-2-enoyl-CoA reductase: ETR1.
Cycloartenol <=> 24-Methylidenecycloartanol. Cycloartenol + S-Adenosyl-L-methionine <=> 24-Methylidenecycloartanol + S-Adenosyl-L-homocysteine (R07481, EC 2.1.1.41). Catalysed by sterol 24-C-methyltransferase: ERG6.
Obtusifoliol <=> 4alpha-Methyl-5alpha-ergosta-8,14,24(28)-trien-3beta-ol. Obtusifoliol + 3 [Reduced NADPH---hemoprotein reductase] + 3 Oxygen <=> 4alpha-Methyl-5alpha-ergosta-8,14,24(28)-trien-3beta-ol + Formate + 3 [Oxidized NADPH---hemoprotein reductase] + 4 H2O (R05731, EC 1.14.14.154). Catalysed by sterol 14alpha-demethylase: ERG11.
4alpha-Methyl-5alpha-ergosta-8,14,24(28)-trien-3beta-ol <=> 4alpha-Methylfecosterol. 4alpha-Methyl-5alpha-ergosta-8,14,24(28)-trien-3beta-ol + NADPH + H+ <=> 4alpha-Methylfecosterol + NADP+ (R07483, EC 1.3.1.70). Catalysed by Delta14-sterol reductase: ERG24.
Delta7-Avenasterol <=> 5-Dehydroavenasterol. Delta7-Avenasterol + 2 Ferrocytochrome b5 + Oxygen + 2 H+ <=> 5-Dehydroavenasterol + 2 Ferricytochrome b5 + 2 H2O (R07486, EC 1.14.19.20). Catalysed by Delta7-sterol 5-desaturase: ERG3.
3-Oxopropanoate <=> 3-Hydroxypropanoate. 3-Hydroxypropanoate + NADP+ <=> 3-Oxopropanoate + NADPH + H+ (R09289, EC 1.1.1.-). Catalysed by 3-hydroxy acid dehydrogenase / malonic semialdehyde reductase: PSN45_005144 (18245694), PSN45_001149 (18248060), PSN45_001148 (18250494).
Lathosterol <=> 7-Dehydrocholesterol. Lathosterol + 2 Ferrocytochrome b5 + Oxygen + 2 H+ <=> 7-Dehydrocholesterol + 2 Ferricytochrome b5 + 2 H2O (R07215, EC 1.14.19.20). Catalysed by Delta7-sterol 5-desaturase: ERG3.
OPC8-CoA <=> trans-2-Enoyl-OPC8-CoA. OPC8-CoA + FAD <=> trans-2-Enoyl-OPC8-CoA + FADH2 (R07888, EC 1.3.3.6). Catalysed by acyl-CoA oxidase: POX1-3, POX1_1.
3-Oxo-OPC8-CoA <=> OPC6-CoA. OPC6-CoA + Acetyl-CoA <=> CoA + 3-Oxo-OPC8-CoA (R07891, EC 2.3.1.16). Catalysed by acetyl-CoA acyltransferase 1: POT1.
OPC6-CoA <=> trans-2-Enoyl-OPC6-CoA. OPC6-CoA + FAD <=> trans-2-Enoyl-OPC6-CoA + FADH2 (R07892, EC 1.3.3.6). Catalysed by acyl-CoA oxidase: POX1-3, POX1_1.
3-Oxo-OPC6-CoA <=> OPC4-CoA. OPC4-CoA + Acetyl-CoA <=> CoA + 3-Oxo-OPC6-CoA (R07895, EC 2.3.1.16). Catalysed by acetyl-CoA acyltransferase 1: POT1.
OPC4-CoA <=> trans-2-Enoyl-OPC4-CoA. OPC4-CoA + FAD <=> trans-2-Enoyl-OPC4-CoA + FADH2 (R07896, EC 1.3.3.6). Catalysed by acyl-CoA oxidase: POX1-3, POX1_1.
3-Oxo-OPC4-CoA <=> (+)-7-Isojasmonic acid CoA. (+)-7-Isojasmonic acid CoA + Acetyl-CoA <=> CoA + 3-Oxo-OPC4-CoA (R07899, EC 2.3.1.16). Catalysed by acetyl-CoA acyltransferase 1: POT1.
Pyruvate <=> Oxaloacetate. ATP + Pyruvate + HCO3- <=> ADP + Orthophosphate + Oxaloacetate (R00344, EC 6.4.1.1). Catalysed by pyruvate carboxylase: PYC2 (18246021).
2-Oxoglutarate <=> L-Glutamate. L-Glutamate + NADP+ + H2O <=> 2-Oxoglutarate + Ammonia + NADPH + H+ (R00248, EC 1.4.1.4). Catalysed by glutamate dehydrogenase (NADP+): GDH3 (18246882).
D-Erythrose 4-phosphate + Glycerone phosphate <=> Sedoheptulose 1,7-bisphosphate. Sedoheptulose 1,7-bisphosphate <=> Glycerone phosphate + D-Erythrose 4-phosphate (R01829, EC 4.1.2.13). Catalysed by fructose-bisphosphate aldolase, class II: FBA1.
Dolichyl phosphate D-mannose + [Protein]-L-serine <=> (Man)1 (Ser/Thr)1. Dolichyl phosphate D-mannose + [Protein]-L-serine <=> Dolichyl phosphate + G13027 (R07620, EC 2.4.1.109). Catalysed by dolichyl-phosphate-mannose-protein mannosyltransferase: PMT2 (18245768), PMT4 (18246323), PMT1 (18249094), PMT6 (18250149).
5-Oxopentanoate <=> Glutarate. 5-Oxopentanoate + NAD+ + H2O <=> Glutarate + NADH + H+ (R02401, EC 1.2.1.20). Catalysed by succinate-semialdehyde dehydrogenase / glutarate-semialdehyde dehydrogenase: PSN45_003088, PSN45_001770.
L-Serine <=> Hydroxypyruvate. L-Serine + Glyoxylate <=> Hydroxypyruvate + Glycine (R00588, EC 2.6.1.45). Catalysed by alanine-glyoxylate transaminase / serine-glyoxylate transaminase / serine-pyruvate transaminase: PSN45_004077 (18247158).
Hydroxypyruvate <=> D-Glycerate. D-Glycerate + NAD+ <=> Hydroxypyruvate + NADH + H+ (R01388, EC 1.1.1.26). Catalysed by glyoxylate reductase: PSN45_005143 (18247022), GOR1 (18248238).
Glyoxylate + L-Glutamate <=> 2-Oxoglutarate + Glycine. Glycine + 2-Oxoglutarate <=> Glyoxylate + L-Glutamate (R00372, EC 2.6.1.44). Catalysed by alanine-glyoxylate transaminase / serine-glyoxylate transaminase / serine-pyruvate transaminase: PSN45_004077.
Glyoxylate <=> Glycine. L-Alanine + Glyoxylate <=> Pyruvate + Glycine (R00369, EC 2.6.1.44). Catalysed by alanine-glyoxylate transaminase / serine-glyoxylate transaminase / serine-pyruvate transaminase: PSN45_004077.
D-Glycerate <=> 3-Phospho-D-glycerate. ATP + D-Glycerate <=> ADP + 3-Phospho-D-glycerate (R01514, EC 2.7.1.31). Catalysed by D-glycerate 3-kinase: PSN45_000198 (18247659).
D-Glucuronate <=> L-Gulonate. L-Gulonate + NADP+ <=> D-Glucuronate + NADPH + H+ (R01481, EC 1.1.1.2). Catalysed by alcohol dehydrogenase (NADP+): PSN45_000414 (18247758), ADH6_1 (18249266), PSN45_005212 (18249776), ADH6_2 (18250504).
Xylitol <=> D-Xylulose. Xylitol + NAD+ <=> D-Xylulose + NADH + H+ (R01896, EC 1.1.1.9). Catalysed by D-xylulose reductase: PSN45_002369 (18245603), XYL2 (18248090).
D-Xylulose <=> D-Xylulose 5-phosphate. ATP + D-Xylulose <=> ADP + D-Xylulose 5-phosphate (R01639, EC 2.7.1.17). Catalysed by xylulokinase: XKS1 (18246995).
3,4-Dihydroxy-L-phenylalanine <=> 4,5-seco-Dopa. 3,4-Dihydroxy-L-phenylalanine + Oxygen <=> 4,5-seco-Dopa (R08836, EC 1.13.11.-). Catalysed by 4,5-DOPA dioxygenase extradiol: PSN45_004094 (18248857).
(2S,3R)-3-Hydroxybutane-1,2,3-tricarboxylate <=> Succinate. (2S,3R)-3-Hydroxybutane-1,2,3-tricarboxylate <=> Pyruvate + Succinate (R00409, EC 4.1.3.30). Catalysed by isocitrate/methylisocitrate lyase: ICL1, PSN45_000801.
L-Leucine <=> 4-Methyl-2-oxopentanoate. L-Leucine + 2-Oxoglutarate <=> 4-Methyl-2-oxopentanoate + L-Glutamate (R01090, EC 2.6.1.42). Catalysed by branched-chain amino acid aminotransferase: BAT21.
3-Methylbutanoyl-CoA <=> 3-Methylcrotonyl-CoA. 3-Methylbutanoyl-CoA + FAD <=> 3-Methylcrotonyl-CoA + FADH2 (R04095, EC 1.3.8.7). Catalysed by acyl-CoA dehydrogenase: PSN45_003552.
D-Fructose 6-phosphate <=> D-Mannose 6-phosphate. D-Mannose 6-phosphate <=> D-Fructose 6-phosphate (R00772, EC 5.3.1.8). Catalysed by mannose-6-phosphate isomerase: PMI1 (18248109).
Oxaloacetate <=> L-Aspartate. L-Aspartate + 2-Oxoglutarate <=> Oxaloacetate + L-Glutamate (R00355, EC 2.6.1.1). Catalysed by aspartate aminotransferase, cytoplasmic: AAT21, PSN45_005148, AAT22, PSN45_000924.
Pyruvate <=> L-Alanine. L-Alanine + 2-Oxoglutarate <=> Pyruvate + L-Glutamate (R00258, EC 2.6.1.2). Catalysed by alanine transaminase: ALT1 (18246942).
Glycine <=> 5-Aminolevulinate. Succinyl-CoA + Glycine <=> 5-Aminolevulinate + CoA + CO2 (R00830, EC 2.3.1.37). Catalysed by 5-aminolevulinate synthase: HEM1 (18247525).
L-Glutamate <=> N-Acetyl-L-glutamate. Acetyl-CoA + L-Glutamate <=> CoA + N-Acetyl-L-glutamate (R00259, EC 2.3.1.1). Catalysed by amino-acid N-acetyltransferase: ARG2 (18248948); glutamate N-acetyltransferase / amino-acid N-acetyltransferase: ECM42 (18246062).
Acetate <=> Acetyl-CoA. ATP + Acetate + CoA <=> AMP + Diphosphate + Acetyl-CoA (R00235, EC 6.2.1.1). Catalysed by acetyl-CoA synthetase: ACS2 (18245756), ACS1 (18250821).
2-Oxo-3-hydroxy-4-phosphobutanoate <=> O-Phospho-4-hydroxy-L-threonine. O-Phospho-4-hydroxy-L-threonine + 2-Oxoglutarate <=> 2-Oxo-3-hydroxy-4-phosphobutanoate + L-Glutamate (R05085, EC 2.6.1.52). Catalysed by phosphoserine aminotransferase: SER1.
Pyridoxine phosphate <=> Pyridoxal phosphate. Pyridoxine phosphate + Oxygen <=> Hydrogen peroxide + Pyridoxal phosphate (R00278, EC 1.4.3.5). Catalysed by pyridoxamine 5'-phosphate oxidase: PSN45_001725 (90981806).
2-trans,6-trans-Farnesal <=> Farnesoic acid. 2-trans,6-trans-Farnesal + NAD+ + H2O <=> Farnesoic acid + NADH + H+ (R08146, EC 1.2.1.3). Catalysed by aldehyde dehydrogenase (NAD+): PSN45_002648, HFD1, ALD5.
5-Hydroxyisourate <=> 5-Hydroxy-2-oxo-4-ureido-2,5-dihydro-1H-imidazole-5-carboxylate. 5-Hydroxyisourate + H2O <=> 5-Hydroxy-2-oxo-4-ureido-2,5-dihydro-1H-imidazole-5-carboxylate (R06601, EC 3.5.2.17). Catalysed by 5-hydroxyisourate hydrolase: PSN45_005284 (18250259).
(S)-Allantoin <=> Allantoate. (S)-Allantoin + H2O <=> Allantoate (R02425, EC 3.5.2.5). Catalysed by allantoinase: DAL1 (18249011).
Allantoate <=> Urea. Allantoate + H2O <=> (S)-Ureidoglycolate + Urea (R02422, EC 3.5.3.4). Catalysed by allantoicase: DAL2 (18248934).
L-Threonine <=> 2-Oxobutanoate. L-Threonine <=> 2-Oxobutanoate + Ammonia (R00996, EC 4.3.1.19). Catalysed by threonine dehydratase: ILV1 (18246306); L-serine/L-threonine ammonia-lyase: CHA1 (18250615).
(Gal)1 (GlcNAc)2 (S)1 <=> (Gal)1 (GlcNAc)1 (S)1. G13074 + H2O <=> G01391 + N-Acetyl-D-glucosamine (R07809, EC 3.2.1.52). Catalysed by hexosaminidase: HEX1 (18248966).
(Gal)1 (GlcNAc)2 (S)2 <=> (Gal)1 (GlcNAc)1 (S)1. G13073 + H2O <=> G01391 + N-Acetyl-D-glucosamine 6-sulfate (R07810, EC 3.2.1.52). Catalysed by hexosaminidase: HEX1.
Ammonia <=> L-Glutamine. ATP + L-Glutamate + Ammonia <=> ADP + Orthophosphate + L-Glutamine (R00253, EC 6.3.1.2). Catalysed by glutamine synthetase: GLN1 (18245407).
(2R)-3-Sulfolactate <=> 3-Sulfopyruvate. (2R)-3-Sulfolactate + NAD+ <=> 3-Sulfopyruvate + NADH + H+ (R07136, EC 1.1.1.37). Catalysed by malate dehydrogenase: MDH1-1, MDH1-3, MDH1.
N-Acetylornithine <=> L-Ornithine. N-Acetylornithine + L-Glutamate <=> L-Ornithine + N-Acetyl-L-glutamate (R02282, EC 2.3.1.35). Catalysed by glutamate N-acetyltransferase / amino-acid N-acetyltransferase: ECM42.
3-(4-Hydroxyphenyl)pyruvate <=> Homogentisate. 3-(4-Hydroxyphenyl)pyruvate + Oxygen <=> Homogentisate + CO2 (R02521, EC 1.13.11.27). Catalysed by 4-hydroxyphenylpyruvate dioxygenase: PSN45_004974 (18248776).
L-Aspartate <=> beta-Alanine. L-Aspartate <=> beta-Alanine + CO2 (R00489, EC 4.1.1.15). Catalysed by glutamate decarboxylase: GAD2.
O-Phospho-L-homoserine <=> L-Threonine. O-Phospho-L-homoserine + H2O <=> L-Threonine + Orthophosphate (R01466, EC 4.2.3.1). Catalysed by threonine synthase: THR4 (18247548).
D-4'-Phosphopantothenate <=> (R)-4'-Phosphopantothenoyl-L-cysteine. ATP + D-4'-Phosphopantothenate + L-Cysteine <=> AMP + Diphosphate + (R)-4'-Phosphopantothenoyl-L-cysteine (R04230, EC 6.3.2.51). Catalysed by phosphopantothenate---cysteine ligase (ATP): CAB2 (18247374).
Dephospho-CoA <=> CoA. ATP + Dephospho-CoA <=> ADP + CoA (R00130, EC 2.7.1.24). Catalysed by dephospho-CoA kinase: CAB5 (18250433).
(GlcNAc)2 (Man)5 (Asn)1 => (GlcNAc)2 (Man)9 (Asn)1. GDP-D-mannose + G10694 <=> GDP + G01813 (R08599, EC 2.4.1.232). Catalysed by alpha 1,6-mannosyltransferase: OCH1 (18250825).
Sarcosine <=> Glycine. Sarcosine + H2O + Oxygen <=> Glycine + Formaldehyde + Hydrogen peroxide (R00610, EC 1.5.3.1). Catalysed by sarcosine oxidase / L-pipecolate oxidase: PSN45_002439 (18246829), PSN45_001835 (18248314), PSN45_002363 (18248736), PSN45_003018 (18249636), PSN45_001297 (18250064).
L-Serine <=> Pyruvate. L-Serine <=> Pyruvate + Ammonia (R00220, EC 4.3.1.17, 4.3.1.19). Catalysed by threonine dehydratase: ILV1; L-serine/L-threonine ammonia-lyase: CHA1.
dTDP-glucose <=> dTDP-4-oxo-6-deoxy-D-glucose. dTDP-glucose <=> dTDP-4-oxo-6-deoxy-D-glucose + H2O (R06513, EC 4.2.1.46). Catalysed by dTDP-glucose 4,6-dehydratase: GAL102 (18247710).
S-(Hercyn-2-yl)-L-cysteine S-oxide <=> Ergothioneine. S-(Hercyn-2-yl)-L-cysteine S-oxide + Reduced acceptor <=> Ergothioneine + Pyruvate + Ammonia + Acceptor (R11023, EC 4.4.1.36). Catalysed by hercynylcysteine S-oxide lyase: PSN45_000998 (18247992).
N-Acetyl-alpha-D-galactosamine 1-phosphate <=> UDP-N-acetyl-D-galactosamine. UTP + N-Acetyl-alpha-D-galactosamine 1-phosphate <=> Diphosphate + UDP-N-acetyl-D-galactosamine (R10183, EC 2.7.7.83). Catalysed by UDP-N-acetylglucosamine/UDP-N-acetylgalactosamine diphosphorylase: UAP1.
Testosterone <=> Dihydrotestosterone. Dihydrotestosterone + NADP+ <=> Testosterone + NADPH + H+ (R02497, EC 1.3.1.22). Catalysed by 3-oxo-5-alpha-steroid 4-dehydrogenase 3 / polyprenol reductase: DFG10 (18248105).
N4-Acetylaminobutanal <=> 4-Acetamidobutanoate. N4-Acetylaminobutanal + NAD+ + H2O <=> 4-Acetamidobutanoate + NADH + H+ (R05050, EC 1.2.1.3). Catalysed by aldehyde dehydrogenase (NAD+): PSN45_002648, HFD1, ALD5.
D-erythro-3-Methylmalate <=> 2-Oxobutanoate. 2-Oxobutanoate + CO2 + NADH + H+ <=> D-erythro-3-Methylmalate + NAD+ (R00994, EC 1.1.1.85). Catalysed by 3-isopropylmalate dehydrogenase: LEU2.
L-Galactonate <=> 2-Dehydro-3-deoxy-L-galactonate. L-Galactonate <=> 2-Dehydro-3-deoxy-L-galactonate + H2O (R10532, EC 4.2.1.146). Catalysed by L-galactonate dehydratase: PSN45_000413 (18249897).
UDP-alpha-D-galactose <=> UDP-glucose. UDP-glucose <=> UDP-alpha-D-galactose (R00291, EC 5.1.3.2). Catalysed by UDP-glucose 4-epimerase: GAL10 (18247709).
Octanoyl-[acp] <=> [Glycine cleavage system H]-N6-octanoyl-L-lysine. Octanoyl-[acp] + Glycine cleavage system H <=> [Glycine cleavage system H]-N6-octanoyl-L-lysine + Acyl-carrier protein (R12428, EC 2.3.1.181). Catalysed by lipoyl(octanoyl) transferase 2: PSN45_002679 (18246519).
2,5-Dioxopentanoate <=> 2-Oxoglutarate. 2,5-Dioxopentanoate + NADP+ + H2O <=> 2-Oxoglutarate + NADPH + H+ (R00264, EC 1.2.1.3). Catalysed by aldehyde dehydrogenase (NAD+): PSN45_002648, HFD1, ALD5.
5-(2-Hydroxyethyl)-4-methylthiazole <=> 4-Methyl-5-(2-phosphooxyethyl)thiazole. ATP + 5-(2-Hydroxyethyl)-4-methylthiazole <=> ADP + 4-Methyl-5-(2-phosphooxyethyl)thiazole (R04448, EC 2.7.1.50). Catalysed by thiamine-phosphate diphosphorylase / hydroxyethylthiazole kinase: THI6.
4-Amino-5-hydroxymethyl-2-methylpyrimidine <=> 4-Amino-2-methyl-5-(phosphooxymethyl)pyrimidine. ATP + 4-Amino-5-hydroxymethyl-2-methylpyrimidine <=> ADP + 4-Amino-2-methyl-5-(phosphooxymethyl)pyrimidine (R03471, EC 2.7.1.49). Catalysed by hydroxymethylpyrimidine/phosphomethylpyrimidine kinase / thiaminase: THI20.
4-Amino-5-hydroxymethyl-2-methylpyrimidine diphosphate + 4-Methyl-5-(2-phosphooxyethyl)thiazole <=> Thiamin monophosphate. 4-Amino-5-hydroxymethyl-2-methylpyrimidine diphosphate + 4-Methyl-5-(2-phosphooxyethyl)thiazole <=> Diphosphate + Thiamin monophosphate (R03223, EC 2.5.1.3). Catalysed by thiamine-phosphate diphosphorylase / hydroxyethylthiazole kinase: THI6.
Phenylpyruvate <=> L-Phenylalanine. L-Phenylalanine + 2-Oxoglutarate <=> Phenylpyruvate + L-Glutamate (R00694, EC 2.6.1.1, 2.6.1.5, 2.6.1.57, 2.6.1.9). Catalysed by histidinol-phosphate aminotransferase: HIS5; aromatic amino acid aminotransferase I / 2-aminoadipate transaminase: ARO8; aromatic amino acid aminotransferase II: ARO9; aspartate aminotransferase, cytoplasmic: AAT21, PSN45_005148, AAT22, PSN45_000924.
1D-myo-Inositol 1,3,4,6-tetrakisphosphate <=> 1D-myo-Inositol 1,3,4,5,6-pentakisphosphate. ATP + 1D-myo-Inositol 1,3,4,6-tetrakisphosphate <=> ADP + 1D-myo-Inositol 1,3,4,5,6-pentakisphosphate (R03478, EC 2.7.1.140). Catalysed by inositol-polyphosphate multikinase: IPK2 (18246264).
1D-myo-Inositol 1,3,4,5,6-pentakisphosphate <=> Phytic acid. Phytic acid + ADP <=> 1D-myo-Inositol 1,3,4,5,6-pentakisphosphate + ATP (R05202, EC 2.7.1.158). Catalysed by inositol-pentakisphosphate 2-kinase: IPK1 (18245987).
Choline phosphate <=> CDP-choline. CTP + Choline phosphate <=> Diphosphate + CDP-choline (R01890, EC 2.7.7.15). Catalysed by choline-phosphate cytidylyltransferase: PCT1 (18246145).
L-Glutamate 5-semialdehyde <=> L-Glutamate. L-Glutamate 5-semialdehyde + NADP+ + H2O <=> L-Glutamate + NADPH + H+ (R13148, EC 1.2.1.88). Catalysed by 1-pyrroline-5-carboxylate dehydrogenase: PUT2 (18245577).
myo-Inositol <=> D-Glucuronate. myo-Inositol + Oxygen <=> D-Glucuronate + H2O (R01184, EC 1.13.99.1). Catalysed by inositol oxygenase: PSN45_003229 (18249700).
O-Acetyl-L-serine + Hydrogen sulfide <=> L-Cysteine. O-Acetyl-L-serine + Hydrogen sulfide <=> L-Cysteine + Acetate (R00897, EC 2.5.1.47). Catalysed by cysteine synthase: cys12 (18250591); O-acetylhomoserine/O-acetylserine sulfhydrylase: MET15 (18248512).
Sphingosine <=> Sphingosine 1-phosphate. Sphingosine + ATP <=> Sphingosine 1-phosphate + ADP (R01926, EC 2.7.1.91). Catalysed by sphingosine kinase: LCB4 (18248485).
Octanoyl-CoA <=> [Lipoyl-carrier protein E2]-N6-octanoyl-L-lysine. Octanoyl-CoA + Lipoyl-carrier protein E2 <=> [Lipoyl-carrier protein E2]-N6-octanoyl-L-lysine + CoA (R12431, EC 2.3.1.-). Catalysed by octanoyl-CoA:protein transferase: PSN45_004797 (18248744).
Hexadecanoic acid <=> Palmitoyl-CoA. ATP + Hexadecanoic acid + CoA <=> AMP + Palmitoyl-CoA + Diphosphate (R01280, EC 6.2.1.3). Catalysed by long-chain-fatty-acid---CoA ligase: FAA4 (18245427), FAA2-3 (18245531), FAA21 (18250234).
Ubiquinone + NADH + H+ => Ubiquinol + NAD+. Ubiquinone + NADH + H+ + 4 H+ <=> Ubiquinol + NAD+ + 4 H+ (R11945, EC 7.1.1.2). Catalysed by NADH dehydrogenase (ubiquinone) Fe-S protein 1: NdufS1 (18245384); NADH dehydrogenase (ubiquinone) Fe-S protein 2: NUC2 (18247089); NADH dehydrogenase (ubiquinone) Fe-S protein 3: ALI1 (18246238); NADH dehydrogenase (ubiquinone) Fe-S protein 7: FESUR1 (18249416); NADH dehydrogenase (ubiquinone) Fe-S protein 8: NdufS8 (18247551); NADH dehydrogenase (ubiquinone) flavoprotein 1: NDH51 (18249118); NADH dehydrogenase (ubiquinone) flavoprotein 2: NUO24 (18247779).
Ubiquinone + Succinate <=> Ubiquinol + Fumarate (R13223, EC 1.3.5.1). Catalysed by succinate dehydrogenase (ubiquinone) flavoprotein subunit: SDH12; succinate dehydrogenase (ubiquinone) iron-sulfur subunit: SDH2.
D-Ribose 5-phosphate <=> 5-Phospho-alpha-D-ribose 1-diphosphate. ATP + D-Ribose 5-phosphate <=> AMP + 5-Phospho-alpha-D-ribose 1-diphosphate (R01049, EC 2.7.6.1). Catalysed by ribose-phosphate pyrophosphokinase: PRS4 (18246271), PRS1 (18246376), PRS1_2 (18247469), PRS5 (18247773).
